nicotine degradation V in an organism or community that the file does not name
Subsystem of Oscillatoria-nigro-viridis (paromita98/RECONSTRUCTION-OF-GENOME-SCALE-METABOLIC-MODEL), a genome-scale metabolic model of an organism or community that the file does not name. It holds 20 reactions and 2 genes.

1. UDPglucuronate beta-D-glucuronosyltransferase(acceptor-unspecific) (rxn01697_c0), EC 2.4.1.17
   UDPglucuronate + Estrone <=> UDP + Estrone glucuronide  (cytosol)
   Genes: NC_019729_1_7167928_7169202 or NC_019729_1_7169350_7170624

2. UDPglucuronate beta-D-glucuronosyltransferase(acceptor-unspecific) (rxn01721_c0), EC 2.4.1.17
   2 H+ + 2 UDPglucuronate + Bilirubin => 2 UDP + Bilirubin-bisglucuronoside  (cytosol)
   Genes: NC_019729_1_7167928_7169202 or NC_019729_1_7169350_7170624

3. UDPglucuronate beta-D-glucuronosyltransferase(acceptor-unspecific) (rxn01795_c0), EC 2.4.1.17
   UDPglucuronate + Androsterone <=> UDP + Androsterone glucuronide  (cytosol)
   Genes: NC_019729_1_7167928_7169202 or NC_019729_1_7169350_7170624

4. 17beta-hydroxysteroid UDP-glucuronosyltransferase (rxn01812_c0), EC 2.4.1.17
   UDPglucuronate + Testosterone <=> UDP + Testosterone glucuronide  (cytosol)
   Genes: NC_019729_1_7167928_7169202 or NC_019729_1_7169350_7170624

5. rxn02078 (rxn02078_c0), EC 2.4.1.17
   H+ + UDPglucuronate + Tretin M => UDP + Retinoyl glucuronide  (cytosol)
   Genes: NC_019729_1_7167928_7169202 or NC_019729_1_7169350_7170624

6. UDPglucuronate beta-D-glucuronosyltransferase(acceptor-unspecific) (rxn02217_c0), EC 2.4.1.17
   UDPglucuronate + Estradiol <=> UDP + Estradiol-17beta 3-glucuronide  (cytosol)
   Genes: NC_019729_1_7167928_7169202 or NC_019729_1_7169350_7170624

7. UDPglucuronate beta-D-glucuronosyltransferase(acceptor-unspecific) (rxn03024_c0), EC 2.4.1.17
   UDPglucuronate + Etiocholan-3alpha-ol-17-one <=> UDP + Etiocholan-3alpha-ol-17-one 3-glucuronide  (cytosol)
   Genes: NC_019729_1_7167928_7169202 or NC_019729_1_7169350_7170624

8. UDPglucuronate beta-D-glucuronosyltransferase(acceptor-unspecific) (rxn03025_c0), EC 2.4.1.17
   UDPglucuronate + 2-Methoxyestrone <=> UDP + 2-Methoxyestrone 3-glucuronide  (cytosol)
   Genes: NC_019729_1_7167928_7169202 or NC_019729_1_7169350_7170624

9. UDPglucuronate beta-D-glucuronosyltransferase(acceptor-unspecific) (rxn03026_c0), EC 2.4.1.17
   UDPglucuronate + 2-Methoxyestradiol-17beta <=> UDP + 2-Methoxy-estradiol-17beta 3-glucuronide  (cytosol)
   Genes: NC_019729_1_7167928_7169202 or NC_019729_1_7169350_7170624

10. UDPglucuronate beta-D-glucuronosyltransferase(acceptor-unspecific) (rxn03202_c0), EC 2.4.1.17
   UDPglucuronate + Estriol <=> UDP + 16-Glucuronide-estriol  (cytosol)
   Genes: NC_019729_1_7167928_7169202 or NC_019729_1_7169350_7170624

11. UDP-glucuronate beta-D-glucuronosyltransferase (rxn04909_c0), EC 2.4.1.17
   UDPglucuronate + Trichloroethanol <=> UDP + Urochloralic acid  (cytosol)
   Genes: NC_019729_1_7167928_7169202 or NC_019729_1_7169350_7170624

12. rxn11787 (rxn11787_c0), EC 2.4.1.17
   UDPglucuronate + SN-38 <=> UDP + SN-38G  (cytosol)
   Genes: NC_019729_1_7167928_7169202 or NC_019729_1_7169350_7170624

13. rxn11789 (rxn11789_c0), EC 2.4.1.17
   UDPglucuronate + Codeine <=> UDP + Codeine-6-glucuronide  (cytosol)
   Genes: NC_019729_1_7167928_7169202 or NC_019729_1_7169350_7170624

14. rxn11790 (rxn11790_c0), EC 2.4.1.17
   UDPglucuronate + Morphine <=> UDP + Morphine-3-glucuronide  (cytosol)
   Genes: NC_019729_1_7167928_7169202 or NC_019729_1_7169350_7170624

15. rxn11791 (rxn11791_c0), EC 2.4.1.17
   UDPglucuronate + Morphine <=> UDP + Morphine-6-glucuronide  (cytosol)
   Genes: NC_019729_1_7167928_7169202 or NC_019729_1_7169350_7170624

16. UDPglucuronate beta-D-glucuronosyltransferase (acceptor-unspecific) (rxn14014_c0), EC 2.4.1.17
   UDPglucuronate + ROH <=> UDP + Glucuronide  (cytosol)
   Genes: NC_019729_1_7167928_7169202 or NC_019729_1_7169350_7170624

17. UDP-glucuronate glucuronohydrolase (rxn14144_c0), EC 2.4.1.17
   H2O + UDPglucuronate => UDP + Glucuronate  (cytosol)
   Genes: NC_019729_1_7167928_7169202 or NC_019729_1_7169350_7170624

18. UDP-glucuronate glucuronohydrolase (rxn15770_c0), EC 2.4.1.17
   H2O + UDPglucuronate => UDP + beta-D-Glucuronic acid  (cytosol)
   Genes: NC_019729_1_7167928_7169202 or NC_019729_1_7169350_7170624

19. R09426 (rxn16263_c0), EC 2.4.1.17
   UDPglucuronate + 4-(Methylnitrosamino)-1-(3-pyridyl)-1-butanol <=> UDP + 4-(Methylnitrosamino)-1-(3-pyridyl)-1-butanol glucuronide  (cytosol)
   Genes: NC_019729_1_7167928_7169202 or NC_019729_1_7169350_7170624

20. R09427 (rxn16264_c0), EC 2.4.1.17
   H+ + UDPglucuronate + 4-(Methylnitrosamino)-1-(3-pyridyl)-1-butanol <=> UDP + NNAL-N-glucuronide  (cytosol)
   Genes: NC_019729_1_7167928_7169202 or NC_019729_1_7169350_7170624

Genes: NC_019729_1_7167928_7169202, NC_019729_1_7169350_7170624